One subsystem of AGORA2 Bacteroides xylanolyticus DSM 3808, a genome-scale metabolic model of Bacteroides xylanolyticus DSM 3808, version 2.01: 300 reactions (part 1 of 2).

1. meso-2,6-Diaminoheptanedioate diffusion extracellular to periplasm
   meso-2,6-Diaminoheptanedioate [extracellular space] <=> meso-2,6-Diaminoheptanedioate [periplasm]

2. M-diaminopimelic acid ABC transport, periplasmatic
   meso-2,6-Diaminoheptanedioate [periplasm] + ATP [cytosol] + Water [cytosol] => meso-2,6-Diaminoheptanedioate [cytosol] + ADP [cytosol] + proton [cytosol] + hydrogenphosphate [cytosol]

3. 2-Dehydro-3-deoxy-D-gluconate diffusion extracellular to periplasm
   2-Dehydro-3-deoxy-D-gluconate [extracellular space] <=> 2-Dehydro-3-deoxy-D-gluconate [periplasm]

4. 2-dehydro-3-deoxy-D-gluconate transport via proton symport, reversible, periplasmatic
   2-Dehydro-3-deoxy-D-gluconate [periplasm] + proton [periplasm] <=> 2-Dehydro-3-deoxy-D-gluconate [cytosol] + proton [cytosol]

5. acetaldehyde diffusion extracellular to periplasm
   Acetaldehyde [extracellular space] <=> Acetaldehyde [periplasm]

6. Acetaldehyde Reversible Transport, periplasmatic
   Acetaldehyde [periplasm] <=> Acetaldehyde [cytosol]

7. N-acetyl-D-glucosamine diffusion extracellular to periplasm
   N-acetyl-D-glucosamine [extracellular space] <=> N-acetyl-D-glucosamine [periplasm]

8. N-Acetyl-D-glucosamine transport via PEP:Pyr PTS, periplasmatic
   N-acetyl-D-glucosamine [periplasm] + Phosphoenolpyruvate [cytosol] => N-acetyl-D-glucosamine 6-phosphate(2-) [cytosol] + Pyruvate [cytosol]

9. acetate diffusion extracellular to periplasm
   Acetate [extracellular space] <=> Acetate [periplasm]

10. acetate transporter, periplasmatic
   Acetate [periplasm] <=> Acetate [cytosol]

11. Adenosylcobalamin diffusion extracellular to periplasm
   Adenosylcobalamin [extracellular space] <=> Adenosylcobalamin [periplasm]

12. Adenosylcobalamin transport via ABC system, periplasmatic
   Adenosylcobalamin [periplasm] + ATP [cytosol] + Water [cytosol] => Adenosylcobalamin [cytosol] + ADP [cytosol] + proton [cytosol] + hydrogenphosphate [cytosol]

13. L-alanyl-L-aspartate diffusion extracellular to periplasm
   L-alanyl-L-aspartate [extracellular space] <=> L-alanyl-L-aspartate [periplasm]

14. L-alanyl-L-aspartate transport via ABC system, periplasmatic
   L-alanyl-L-aspartate [periplasm] + ATP [cytosol] + Water [cytosol] => ADP [cytosol] + L-alanyl-L-aspartate [cytosol] + proton [cytosol] + hydrogenphosphate [cytosol]

15. L-alanyl-L-glutamine diffusion extracellular to periplasm
   L-alanyl-L-glutamine [extracellular space] <=> L-alanyl-L-glutamine [periplasm]

16. L-alanyl-L-glutamine transport via ABC system, periplasmatic
   L-alanyl-L-glutamine [periplasm] + ATP [cytosol] + Water [cytosol] => ADP [cytosol] + L-alanyl-L-glutamine [cytosol] + proton [cytosol] + hydrogenphosphate [cytosol]

17. L-alanyl-L-glutamate diffusion extracellular to periplasm
   L-alanyl-L-glutamate [extracellular space] <=> L-alanyl-L-glutamate [periplasm]

18. L-alanyl-L-glutamate transport via ABC system, periplasmatic
   L-alanyl-L-glutamate [periplasm] + ATP [cytosol] + Water [cytosol] => ADP [cytosol] + L-alanyl-L-glutamate [cytosol] + proton [cytosol] + hydrogenphosphate [cytosol]

19. L-alanylglycine diffusion extracellular to periplasm
   L-alanylglycine [extracellular space] <=> L-alanylglycine [periplasm]

20. L-alanylglycine transport via ABC system, periplasmatic
   L-alanylglycine [periplasm] + ATP [cytosol] + Water [cytosol] => ADP [cytosol] + L-alanylglycine [cytosol] + proton [cytosol] + hydrogenphosphate [cytosol]

21. L-alanyl-L-histidine diffusion extracellular to periplasm
   L-alanyl-L-histidine [extracellular space] <=> L-alanyl-L-histidine [periplasm]

22. L-alanyl-L-histidine transport via ABC system, periplasmatic
   L-alanyl-L-histidine [periplasm] + ATP [cytosol] + Water [cytosol] => ADP [cytosol] + L-alanyl-L-histidine [cytosol] + proton [cytosol] + hydrogenphosphate [cytosol]

23. L-alanyl-L-leucine diffusion extracellular to periplasm
   L-alanyl-L-leucine [extracellular space] <=> L-alanyl-L-leucine [periplasm]

24. L-alanyl-L-leucine transport via ABC system, periplasmatic
   L-alanyl-L-leucine [periplasm] + ATP [cytosol] + Water [cytosol] => ADP [cytosol] + L-alanyl-L-leucine [cytosol] + proton [cytosol] + hydrogenphosphate [cytosol]

25. L-alanyl-L-threonine diffusion extracellular to periplasm
   L-alanyl-L-threonine [extracellular space] <=> L-alanyl-L-threonine [periplasm]

26. L-alanyl-L-threonine transport via ABC system, periplasmatic
   L-alanyl-L-threonine [periplasm] + ATP [cytosol] + Water [cytosol] => ADP [cytosol] + L-alanyl-L-threonine [cytosol] + proton [cytosol] + hydrogenphosphate [cytosol]

27. D-alanine diffusion extracellular to periplasm
   D-alanine [extracellular space] <=> D-alanine [periplasm]

28. D-Alanine Transport via Proton Symport, periplasmatic
   D-alanine [periplasm] + proton [periplasm] <=> D-alanine [cytosol] + proton [cytosol]

29. Allantoin diffusion extracellular to periplasm
   Allantoin [extracellular space] <=> Allantoin [periplasm]

30. Allatoin transport in via proton symport, periplasmatic
   Allantoin [periplasm] + proton [periplasm] <=> Allantoin [cytosol] + proton [cytosol]

31. Arabinotriose diffusion extracellular to periplasm
   Arabinotriose [extracellular space] <=> Arabinotriose [periplasm]

32. D-Arabinose diffusion extracellular to periplasm
   D-Arabinose [extracellular space] <=> D-Arabinose [periplasm]

33. D-Arabinose transport via proton symport, periplasmatic
   D-Arabinose [periplasm] + proton [periplasm] <=> D-Arabinose [cytosol] + proton [cytosol]

34. L-arabinose diffusion extracellular to periplasm
   L-arabinose [extracellular space] <=> L-arabinose [periplasm]

35. L-arabinose transport via ABC system, periplasmatic, EC 3.6.3.17
   L-arabinose [periplasm] + ATP [cytosol] + Water [cytosol] => ADP [cytosol] + L-arabinose [cytosol] + proton [cytosol] + hydrogenphosphate [cytosol]

36. Arbutin diffusion extracellular to periplasm
   Arbutin [extracellular space] <=> Arbutin [periplasm]

37. arbutin transport via PEP:Pyr PTS, periplasmatic
   Arbutin [periplasm] + Phosphoenolpyruvate [cytosol] => Arbutin 6-phosphate [cytosol] + Pyruvate [cytosol]

38. L-arginine diffusion extracellular to periplasm
   L-arginine [extracellular space] <=> L-arginine [periplasm]

39. Y+Lat2 Utilized Transport, periplasmatic
   L-arginine [periplasm] + Ornithine [cytosol] <=> L-arginine [cytosol] + Ornithine [periplasm]

40. Ornithine diffusion extracellular to periplasm
   Ornithine [extracellular space] <=> Ornithine [periplasm]

41. Arsenobetaine diffusion extracellular to periplasm
   Arsenobetaine [extracellular space] <=> Arsenobetaine [periplasm]

42. arsenobetaine transport in via proton symport, periplasmatic
   Arsenobetaine [periplasm] + proton [periplasm] <=> Arsenobetaine [cytosol] + proton [cytosol]

43. Biotin diffusion extracellular to periplasm
   Biotin [extracellular space] <=> Biotin [periplasm]

44. Biotin transport via ABC system, periplasmatic
   ATP [cytosol] + Biotin [periplasm] + Water [cytosol] => ADP [cytosol] + Biotin [cytosol] + proton [cytosol] + hydrogenphosphate [cytosol]

45. butanesulfonate diffusion extracellular to periplasm
   butanesulfonate [extracellular space] <=> butanesulfonate [periplasm]

46. butanesulfonate transport via ABC system, periplasmatic
   ATP [cytosol] + butanesulfonate [periplasm] + Water [cytosol] => ADP [cytosol] + butanesulfonate [cytosol] + proton [cytosol] + hydrogenphosphate [cytosol]

47. calcium(2+) diffusion extracellular to periplasm, EC 3.6.3.8
   calcium(2+) [extracellular space] <=> calcium(2+) [periplasm]

48. Calcium transport via proton antiport, irreversible, periplasmatic
   calcium(2+) [periplasm] + proton [cytosol] => calcium(2+) [cytosol] + proton [periplasm]

49. Cob(I)alamin diffusion extracellular to periplasm
   Cob(I)alamin [extracellular space] <=> Cob(I)alamin [periplasm]

50. Cob(1)alamin transport via ABC system, periplasmatic, EC 3.6.3.33
   ATP [cytosol] + Cob(I)alamin [periplasm] + Water [cytosol] => ADP [cytosol] + Cob(I)alamin [cytosol] + proton [cytosol] + hydrogenphosphate [cytosol]

51. Cob(II)alamin diffusion extracellular to periplasm
   Cob(II)alamin [extracellular space] <=> Cob(II)alamin [periplasm]

52. Cob(II)alamin transport via ABC system, periplasmatic
   ATP [cytosol] + Cob(II)alamin [periplasm] + Water [cytosol] => ADP [cytosol] + Cob(II)alamin [cytosol] + proton [cytosol] + hydrogenphosphate [cytosol]

53. cadmium transport out via ABC system, periplasmatic
   ATP [cytosol] + Cadmium [cytosol] + Water [cytosol] => ADP [cytosol] + Cadmium [periplasm] + proton [cytosol] + hydrogenphosphate [cytosol]

54. cadmium transport out via antiport, reversible, periplasmatic
   Cadmium [cytosol] + proton [periplasm] + potassium [periplasm] <=> Cadmium [periplasm] + proton [cytosol] + potassium [cytosol]

55. Cadmium diffusion extracellular to periplasm
   Cadmium [extracellular space] <=> Cadmium [periplasm]

56. potassium transport via uniport reversible (facilitated diffusion), periplasmatic
   potassium [periplasm] <=> potassium [cytosol]

57. potassium proton antiporter irreversible, periplasmatic
   proton [periplasm] + potassium [cytosol] => proton [cytosol] + potassium [periplasm]

58. potassium diffusion extracellular to periplasm
   potassium [extracellular space] <=> potassium [periplasm]

59. ZN2t4, periplasmatic
   proton [periplasm] + potassium [periplasm] + Zinc [cytosol] <=> proton [cytosol] + potassium [cytosol] + Zinc [periplasm]

60. Zinc diffusion extracellular to periplasm
   Zinc [extracellular space] <=> Zinc [periplasm]

61. zinc transport via ABC system, periplasmatic, EC 3.6.3.5
   ATP [cytosol] + Water [cytosol] + Zinc [periplasm] => ADP [cytosol] + proton [cytosol] + hydrogenphosphate [cytosol] + Zinc [cytosol]

62. cellobiose diffusion extracellular to periplasm
   cellobiose [extracellular space] <=> cellobiose [periplasm]

63. cellobiose transport via PEPPyr PTS, periplasmatic
   cellobiose [periplasm] + Phosphoenolpyruvate [cytosol] => 6-Phospho-beta-D-glucosyl-(1,4)-D-glucose [cytosol] + Pyruvate [cytosol]

64. L-cysteinylglycine diffusion extracellular to periplasm
   L-cysteinylglycine [extracellular space] <=> L-cysteinylglycine [periplasm]

65. L-cysteinylglycine transport via ABC system, periplasmatic
   ATP [cytosol] + L-cysteinylglycine [periplasm] + Water [cytosol] => ADP [cytosol] + L-cysteinylglycine [cytosol] + proton [cytosol] + hydrogenphosphate [cytosol]

66. Chloride diffusion extracellular to periplasm
   Chloride [extracellular space] <=> Chloride [periplasm]

67. Major Facilitator(MFS) TCDB:2.A.1.14.6, periplasmatic
   Chloride [periplasm] <=> Chloride [cytosol]

68. carbon dioxide diffusion extracellular to periplasm
   Carbon dioxide [extracellular space] <=> Carbon dioxide [periplasm]

69. CO2 Transporter via Diffusion, periplasmatic
   Carbon dioxide [periplasm] <=> Carbon dioxide [cytosol]

70. Co2+ diffusion extracellular to periplasm
   Co2+ [extracellular space] <=> Co2+ [periplasm]

71. cobalt transport in/out via permease (no H+), periplasmatic
   Co2+ [cytosol] <=> Co2+ [periplasm]

72. chromate transport out via proton antiport, periplasmatic
   chromate [cytosol] + proton [periplasm] <=> chromate [periplasm] + proton [cytosol]

73. chromate diffusion extracellular to periplasm
   chromate [extracellular space] <=> chromate [periplasm]

74. cytosine diffusion extracellular to periplasm
   cytosine [extracellular space] <=> cytosine [periplasm]

75. cytosine transport in via proton symport, periplasmatic
   cytosine [periplasm] + proton [periplasm] => cytosine [cytosol] + proton [cytosol]

76. Cu2+ diffusion extracellular to periplasm
   Cu2+ [extracellular space] <=> Cu2+ [periplasm]

77. Copper transport via ABC system, periplasmatic
   ATP [cytosol] + Cu2+ [periplasm] + Water [cytosol] => ADP [cytosol] + Cu2+ [cytosol] + proton [cytosol] + hydrogenphosphate [cytosol]

78. Copper export via ATPase, periplasmatic
   ATP [cytosol] + Cu2+ [cytosol] + Water [cytosol] => ADP [cytosol] + Cu2+ [periplasm] + proton [cytosol] + hydrogenphosphate [cytosol]

79. L-cysteine diffusion extracellular to periplasm
   L-cysteine [extracellular space] <=> L-cysteine [periplasm]

80. L-cysteine transport via ABC system, periplasmatic, EC 3.6.3.21
   ATP [cytosol] + L-cysteine [periplasm] + Water [cytosol] => ADP [cytosol] + L-cysteine [cytosol] + proton [cytosol] + hydrogenphosphate [cytosol]

81. laurate diffusion extracellular to periplasm
   laurate [extracellular space] <=> laurate [periplasm]

82. Fatty acid (dodecanoate) transport via facilitated irreversible diffusion, periplasmatic
   laurate [periplasm] <=> laurate [cytosol]

83. Dextrin diffusion extracellular to periplasm
   Dextrin [extracellular space] <=> Dextrin [periplasm]

84. Dextrin uptake via ABC transporter, periplasmatic
   ATP [cytosol] + Dextrin [periplasm] + Water [cytosol] => ADP [cytosol] + Dextrin [cytosol] + proton [cytosol] + hydrogenphosphate [cytosol]

85. 2-deoxy-D-ribose diffusion extracellular to periplasm
   2-deoxy-D-ribose [extracellular space] <=> 2-deoxy-D-ribose [periplasm]

86. Deoxyribose transport via ABC system, periplasmatic
   ATP [cytosol] + 2-deoxy-D-ribose [periplasm] + Water [cytosol] => ADP [cytosol] + 2-deoxy-D-ribose [cytosol] + proton [cytosol] + hydrogenphosphate [cytosol]

87. ethanesulfonate diffusion extracellular to periplasm
   ethanesulfonate [extracellular space] <=> ethanesulfonate [periplasm]

88. ethanesulfonate transport via ABC system, periplasmatic
   ATP [cytosol] + ethanesulfonate [periplasm] + Water [cytosol] => ADP [cytosol] + ethanesulfonate [cytosol] + proton [cytosol] + hydrogenphosphate [cytosol]

89. ethanol diffusion extracellular to periplasm
   Ethanol [extracellular space] <=> Ethanol [periplasm]

90. ethanol reversible transport via proton symport, periplasmatic
   Ethanol [periplasm] + proton [periplasm] <=> Ethanol [cytosol] + proton [cytosol]

91. Fe2+ diffusion extracellular to periplasm
   Fe2+ [extracellular space] <=> Fe2+ [periplasm]

92. iron (II) transport via ABC system, periplasmatic
   ATP [cytosol] + Fe2+ [periplasm] + Water [cytosol] => ADP [cytosol] + Fe2+ [cytosol] + proton [cytosol] + hydrogenphosphate [cytosol]

93. Fe3+ diffusion extracellular to periplasm
   Fe3+ [extracellular space] <=> Fe3+ [periplasm]

94. iron (III) transport via ABC system, periplasmatic, EC 3.6.3.30
   ATP [cytosol] + Fe3+ [periplasm] + Water [cytosol] => ADP [cytosol] + Fe3+ [cytosol] + proton [cytosol] + hydrogenphosphate [cytosol]

95. Ferrichrome diffusion extracellular to periplasm
   Ferrichrome [extracellular space] <=> Ferrichrome [periplasm]

96. Ferrichrome transport via ABC module, periplasmatic, EC 3.6.3.34
   ATP [cytosol] + Ferrichrome [periplasm] + Water [cytosol] => ADP [cytosol] + Ferrichrome [cytosol] + proton [cytosol] + hydrogenphosphate [cytosol]

97. Folate diffusion extracellular to periplasm
   Folate [extracellular space] <=> Folate [periplasm]

98. FOLt, periplasmatic
   Folate [periplasm] + proton [periplasm] <=> Folate [cytosol] + proton [cytosol]

99. Formate diffusion extracellular to periplasm
   Formate [extracellular space] <=> Formate [periplasm]

100. formate transport in via proton symport, periplasmatic
   Formate [periplasm] + proton [periplasm] <=> Formate [cytosol] + proton [cytosol]

101. D-Fructose diffusion extracellular to periplasm
   D-Fructose [extracellular space] <=> D-Fructose [periplasm]

102. D-fructose transport via PEP:Pyr PTS, periplasmatic
   D-Fructose [periplasm] + Phosphoenolpyruvate [cytosol] => D-Fructose 1-phosphate [cytosol] + Pyruvate [cytosol]

103. Fumarate diffusion extracellular to periplasm
   Fumarate [extracellular space] <=> Fumarate [periplasm]

104. fumarate irreversible transport via symport, periplasmatic
   Fumarate [periplasm] + proton [periplasm] => Fumarate [cytosol] + proton [cytosol]

105. galactitol diffusion extracellular to periplasm
   galactitol [extracellular space] <=> galactitol [periplasm]

106. Galactitol transport via PEP:Pyr PTS, periplasmatic
   galactitol [periplasm] + Phosphoenolpyruvate [cytosol] => Galactitol 1-phosphate [cytosol] + Pyruvate [cytosol]

107. D-Galactose diffusion extracellular to periplasm
   D-Galactose [extracellular space] <=> D-Galactose [periplasm]

108. D-galactose transport via ABC system, periplasmatic, EC 3.6.3.17
   ATP [cytosol] + D-Galactose [periplasm] + Water [cytosol] => ADP [cytosol] + D-Galactose [cytosol] + proton [cytosol] + hydrogenphosphate [cytosol]

109. D-Glucosamine diffusion extracellular to periplasm
   D-Glucosamine [extracellular space] <=> D-Glucosamine [periplasm]

110. D-glucosamine transport via PEP:Pyr PTS, periplasmatic
   D-Glucosamine [periplasm] + Phosphoenolpyruvate [cytosol] => D-Glucosamine 6-phosphate [cytosol] + Pyruvate [cytosol]

111. D-glucose diffusion extracellular to periplasm
   D-glucose [extracellular space] <=> D-glucose [periplasm]

112. D-glucose transport via ABC system, periplasmatic, EC 3.6.3.17
   ATP [cytosol] + D-glucose [periplasm] + Water [cytosol] => ADP [cytosol] + D-glucose [cytosol] + proton [cytosol] + hydrogenphosphate [cytosol]

113. D-glucose transport via PEP:Pyr PTS, periplasmatic
   D-glucose [periplasm] + Phosphoenolpyruvate [cytosol] => D-Glucose 6-phosphate [cytosol] + Pyruvate [cytosol]

114. L-glutamine diffusion extracellular to periplasm
   L-glutamine [extracellular space] <=> L-glutamine [periplasm]

115. L-glutamine transport via ABC system, periplasmatic, EC 3.6.3.21
   ATP [cytosol] + L-glutamine [periplasm] + Water [cytosol] => ADP [cytosol] + L-glutamine [cytosol] + proton [cytosol] + hydrogenphosphate [cytosol]

116. L-glutamate diffusion extracellular to periplasm
   L-glutamate [extracellular space] <=> L-glutamate [periplasm]

117. L-glutamate transport via ABC system, periplasmatic, EC 3.6.3.21
   ATP [cytosol] + L-glutamate [periplasm] + Water [cytosol] => ADP [cytosol] + L-glutamate [cytosol] + proton [cytosol] + hydrogenphosphate [cytosol]

118. L-glutamate transport via proton symport, reversible, periplasmatic
   L-glutamate [periplasm] + proton [periplasm] <=> L-glutamate [cytosol] + proton [cytosol]

119. Major Facilitator (Mfs) Tcdb:2.A.18.6.3, periplasmatic
   L-glutamate [periplasm] + Sodium [periplasm] => L-glutamate [cytosol] + Sodium [cytosol]

120. Glycyl-L-asparagine diffusion extracellular to periplasm
   Glycyl-L-asparagine [extracellular space] <=> Glycyl-L-asparagine [periplasm]

121. Glycyl-L-asparagine transport via ABC system, periplasmatic
   ATP [cytosol] + Glycyl-L-asparagine [periplasm] + Water [cytosol] => ADP [cytosol] + Glycyl-L-asparagine [cytosol] + proton [cytosol] + hydrogenphosphate [cytosol]

122. Glycyl-L-aspartate diffusion extracellular to periplasm
   Glycyl-L-aspartate [extracellular space] <=> Glycyl-L-aspartate [periplasm]

123. Glycyl-L-aspartate transport via ABC system, periplasmatic
   ATP [cytosol] + Glycyl-L-aspartate [periplasm] + Water [cytosol] => ADP [cytosol] + Glycyl-L-aspartate [cytosol] + proton [cytosol] + hydrogenphosphate [cytosol]

124. glycine betaine diffusion extracellular to periplasm
   glycine betaine [extracellular space] <=> glycine betaine [periplasm]

125. Glycine betaine transport via ABC system, periplasmatic
   ATP [cytosol] + glycine betaine [periplasm] + Water [cytosol] => ADP [cytosol] + glycine betaine [cytosol] + proton [cytosol] + hydrogenphosphate [cytosol]

126. Glycine betaine transport via proton symport, reversible, periplasmatic
   glycine betaine [periplasm] + proton [periplasm] <=> glycine betaine [cytosol] + proton [cytosol]

127. Glycerol 3-phosphate diffusion extracellular to periplasm
   Glycerol 3-phosphate [extracellular space] <=> Glycerol 3-phosphate [periplasm]

128. sn-Glycerol 3-phosphate transport via ABC system, periplasmatic, EC 3.6.3.20
   ATP [cytosol] + Glycerol 3-phosphate [periplasm] + Water [cytosol] => ADP [cytosol] + Glycerol 3-phosphate [cytosol] + proton [cytosol] + hydrogenphosphate [cytosol]

129. Gly-Cys diffusion extracellular to periplasm
   Gly-Cys [extracellular space] <=> Gly-Cys [periplasm]

130. Gly-Cys ABC transporter, periplasmatic
   ATP [cytosol] + Gly-Cys [periplasm] + Water [cytosol] => ADP [cytosol] + Gly-Cys [cytosol] + proton [cytosol] + hydrogenphosphate [cytosol]

131. Glycerol diffusion extracellular to periplasm
   Glycerol [extracellular space] <=> Glycerol [periplasm]

132. Glycerol Transport via Channel, periplasmatic
   Glycerol [cytosol] <=> Glycerol [periplasm]

133. Glycyl-L-glutamine diffusion extracellular to periplasm
   Glycyl-L-glutamine [extracellular space] <=> Glycyl-L-glutamine [periplasm]

134. Glycyl-L-glutamine transport via ABC system, periplasmatic
   ATP [cytosol] + Glycyl-L-glutamine [periplasm] + Water [cytosol] => ADP [cytosol] + Glycyl-L-glutamine [cytosol] + proton [cytosol] + hydrogenphosphate [cytosol]

135. Glycyl-L-glutamate diffusion extracellular to periplasm
   Glycyl-L-glutamate [extracellular space] <=> Glycyl-L-glutamate [periplasm]

136. Glycyl-L-glutamate transport via ABC system, periplasmatic
   ATP [cytosol] + Glycyl-L-glutamate [periplasm] + Water [cytosol] => ADP [cytosol] + Glycyl-L-glutamate [cytosol] + proton [cytosol] + hydrogenphosphate [cytosol]

137. Glycylleucine diffusion extracellular to periplasm
   Glycylleucine [extracellular space] <=> Glycylleucine [periplasm]

138. Transport of Glycylleucine by the Apical Pept1 Amino Acid Transporters, periplasmatic
   Glycylleucine [periplasm] + proton [periplasm] => Glycylleucine [cytosol] + proton [cytosol]

139. Glycyl-L-methionine diffusion extracellular to periplasm
   Glycyl-L-methionine [extracellular space] <=> Glycyl-L-methionine [periplasm]

140. Glycyl-L-methionine transport via ABC system, periplasmatic
   ATP [cytosol] + Glycyl-L-methionine [periplasm] + Water [cytosol] => ADP [cytosol] + Glycyl-L-methionine [cytosol] + proton [cytosol] + hydrogenphosphate [cytosol]

141. Glycylphenylalanine diffusion extracellular to periplasm
   Glycylphenylalanine [extracellular space] <=> Glycylphenylalanine [periplasm]

142. Glycyl-L-phenylalanine transport via ABC system, periplasmatic
   ATP [cytosol] + Glycylphenylalanine [periplasm] + Water [cytosol] => ADP [cytosol] + Glycylphenylalanine [cytosol] + proton [cytosol] + hydrogenphosphate [cytosol]

143. Glycylproline diffusion extracellular to periplasm
   Glycylproline [extracellular space] <=> Glycylproline [periplasm]

144. Glycyl-L-proline transport via ABC system, periplasmatic
   ATP [cytosol] + Glycylproline [periplasm] + Water [cytosol] => ADP [cytosol] + Glycylproline [cytosol] + proton [cytosol] + hydrogenphosphate [cytosol]

145. Glycyl-L-tyrosine diffusion extracellular to periplasm
   Glycyl-L-tyrosine [extracellular space] <=> Glycyl-L-tyrosine [periplasm]

146. Glycyl-L-tyrosine transport via ABC system, periplasmatic
   ATP [cytosol] + Glycyl-L-tyrosine [periplasm] + Water [cytosol] => ADP [cytosol] + Glycyl-L-tyrosine [cytosol] + proton [cytosol] + hydrogenphosphate [cytosol]

147. Glycine diffusion extracellular to periplasm
   Glycine [extracellular space] <=> Glycine [periplasm]

148. glycine transport in via proton symport, periplasmatic
   Glycine [periplasm] + proton [periplasm] => Glycine [cytosol] + proton [cytosol]

Subsystem: Transport, periplasmatic